Path2Models BMID000000140747: Reactions with no subsystem (part 2 of 5)
Organism: Geobacter lovleyi (strain ATCC BAA-1151 / DSM 17278 / SZ)
715 reactions and 530 genes.

143. aldehyde:ferredoxin oxidoreductase, EC 1.2.7.5
   3 H(+) + 2 reduced ferredoxin + fatty acid anion ⇌ 2 oxidized ferredoxin + H2O + aldehyde  (intracellular)
   Genes: MetaCyc_GH32_2267_MONOMER
   KEGG R07158

144. primary_alcohol:NADP+ oxidoreductase, EC 1.1.1.2, 1.1.1.71
   H(+) + aldehyde + NADPH ⇌ NADP(+) + a primary alcohol  (intracellular)
   Genes: MetaCyc_GH32_3048_MONOMER
   KEGG R00625, R07328

145. MNXR62107_i, EC 1.8.1.-
   H2O + NAD(+) + a primary alcohol ⇌ H(+) + NADH(2-) + alkyl hydroperoxide  (intracellular)
   Genes: MetaCyc_GH32_3754_MONOMER

146. MNXR61450_i, EC 1.11.1.15
   [protein]-disulfide + H2O + a primary alcohol ⇌ alkyl hydroperoxide + 2 peptidyl-cysteine  (intracellular)
   Genes: MetaCyc_GH32_1722_MONOMER

147. MNXR63926_i, EC 1.11.1.15
   thioredoxin + alkyl hydroperoxide ⇌ thioredoxin disulfide + H2O + a primary alcohol  (intracellular)
   Genes: MetaCyc_GH32_1722_MONOMER

148. phosphate-monoester phosphohydrolase, EC 3.1.3.1, 3.1.3.2
   a primary alcohol + phosphate ⇌ phosphate monoester (0) + H2O  (intracellular)
   Genes: MetaCyc_GH32_2536_MONOMER or MetaCyc_GH32_598_MONOMER or MetaCyc_GH32_1221_MONOMER
   KEGG R00626

149. O3-acetyl-L-serine:thiosulfate 2-amino-2-carboxyethyltransferase (reducing, L-cysteine-forming), EC 2.5.1.47, 2.5.1.49, 4.2.99.8
   H(+) + thioredoxin + trioxidosulfanidosulfate(1-) + O-acetyl-L-serine zwitterion ⇌ thioredoxin disulfide + acetate + L-cysteine zwitterion + HSO(3)(-)  (intracellular)
   Genes: Glov_1024 or Glov_3068 or Glov_0359
   KEGG R04859

150. citrate oxaloacetate-lyase (forming acetate from the pro-S carboxymethyl group of citrate), EC 4.1.3.6
   citrate ⇌ acetate + oxaloacetate  (intracellular)
   Genes: Glov_1113 or Glov_1379
   KEGG R00362

151. MNXR20754_i, EC 4.99.1.2
   H(+) + phenylmercury acetate ⇌ Hg(2+) + benzene + acetate  (intracellular)

152. O3-Acetyl-L-serine acetate-lyase (adding hydrogen sulfide), EC 2.5.1.47
   2 H(+) + acetate + L-selenocysteine zwitterion ⇌ H(+) + O-acetyl-L-serine zwitterion + hydrogen selenide  (intracellular)
   Genes: MetaCyc_GH32_1033_MONOMER or MetaCyc_GH32_3113_MONOMER
   KEGG R03601

153. MNXR62703_i
   H(+) + NADPH + glutathioselenol(1-) ⇌ NADP(+) + glutathione + hydrogen selenide  (intracellular)

154. MNXR62701_i
   H(+) + NADPH + selenodiglutathione(2-) ⇌ H(+) + NADP(+) + glutathione + glutathioselenol(1-)  (intracellular)

155. MNXR62674_i, EC 1.8.4.9
   3 H(+) + selenous acid + AMP + glutathione disulfide(2-) ⇌ 2 H(+) + adenosine 5'-phosphoselenate + 2 glutathione  (intracellular)

156. MNXR24790_i
   elemental sulfur + glutathione ⇌ S-sulfanylglutathionate(1-)  (intracellular)

157. MNXR37333_i
   2 H(+) + 2 S-sulfanylglutathionate(1-) ⇌ bisorganyltrisulfane + hydrogen sulfide  (intracellular)

158. MNXR37787_i
   H(+) + poly(sulfide) macromolecule ⇌ elemental sulfur + hydrogen sulfide  (intracellular)

159. MNXR63990_i, EC 2.8.1.8
   2 5'-deoxyadenosine + 2 L-methionine zwitterion + a [lipoyl-carrier protein] N6-lipoyl-L-lysine ⇌ 2 S-adenosyl-L-methionine + a [lipoyl-carrier protein] N6-octanoyl-L-lysine + 2 hydrogen sulfide  (intracellular)
   Genes: MetaCyc_GH32_2701_MONOMER

160. MNXR63989_i, EC 2.3.1.181
   an octanoyl-[acp] + lipoylprotein ⇌ a [lipoyl-carrier protein] N6-octanoyl-L-lysine + holo-[acyl-carrier protein]  (intracellular)

161. MNXR63877_i
   ATP + octanoate + lipoylprotein ⇌ diphosphate(3-) + AMP + a [lipoyl-carrier protein] N6-octanoyl-L-lysine  (intracellular)

162. MNXR63392_i, EC 2.5.1.-
   Dimethylallyl diphosphate + 3-methyl-1-(2,4,6-trihydroxyphenyl)butan-1-one ⇌ H(+) + 4-prenylphlorisovalerophenone + diphosphate(3-)  (intracellular)
   Genes: MetaCyc_GH32_398_MONOMER

163. MNXR63391_i, EC 2.5.1.-
   diphosphate(3-) + diprenylphlorisovalerophenone ⇌ 4-prenylphlorisovalerophenone + Dimethylallyl diphosphate  (intracellular)
   Genes: MetaCyc_GH32_398_MONOMER

164. MNXR63394_i, EC 2.5.1.-
   diphosphate(3-) + diprenylphlorisobutyrophenone ⇌ 4-prenylphlorisobutyrophenone + Dimethylallyl diphosphate  (intracellular)
   Genes: MetaCyc_GH32_398_MONOMER

165. MNXR63935_i, EC 2.5.1.75
   Dimethylallyl diphosphate + polynucleotide ⇌ diphosphate(3-) + a tRNA containing N6-dimethylallyladenosine  (intracellular)
   Genes: MetaCyc_GH32_1001_MONOMER or MetaCyc_GH32_2400_MONOMER

166. Deoxynucleoside triphosphate:DNA deoxynucleotidyltransferase, EC 2.7.7.31, 2.7.7.49, 2.7.7.7
   2'-deoxyribonucleoside triphosphate + DNA ⇌ diphosphate(3-) + DNA  (intracellular)
   Genes: MetaCyc_GH32_2144_MONOMER or MetaCyc_GH32_2_MONOMER or MetaCyc_GH32_366_MONOMER or MetaCyc_GH32_1079_MONOMER or MetaCyc_GH32_1980_MONOMER or MetaCyc_GH32_2521_MONOMER or MetaCyc_GH32_2763_MONOMER or MetaCyc_GH32_2840_MONOMER or MetaCyc_GH32_2107_MONOMER
   KEGG R00379

167. MNXR61655_i, EC 3.1.26.4
   H2O + a RNA-DNA hybrid ⇌ DNA + a nucleoside monophosphate  (intracellular)
   Genes: MetaCyc_GH32_2495_MONOMER or MetaCyc_GH32_2820_MONOMER

168. MNXR61637_i, EC 3.1.11.6
   H2O + single-stranded DNA ⇌ a single-stranded oligodeoxyribonucleotide + a nucleoside monophosphate  (intracellular)
   Genes: MetaCyc_GH32_2219_MONOMER or MetaCyc_GH32_236_MONOMER or MetaCyc_GH32_1944_MONOMER

169. MNXR38001_i, EC 3.1.13.5
   a tRNA precursor with a 5' extension and a short 3' extension ⇌ a tRNA precursor with a 5' extension + a nucleoside monophosphate  (intracellular)
   Genes: MetaCyc_GH32_3689_MONOMER

170. MNXR37999_i, EC 2.7.7.56
   ribonucleoside diphosphate + a tRNA precursor with a 5' extension ⇌ a tRNA precursor with a 5' extension and a short 3' extension + phosphate  (intracellular)
   Genes: MetaCyc_GH32_2068_MONOMER

171. MNXR19665_i, EC 3.1.26.5
   a tRNA precursor with a 5' extension and a short 3' extension ⇌ a single-stranded RNA + a tRNA precursor with a short 3' extension  (intracellular)
   Genes: MetaCyc_GH32_3697_MONOMER

172. MNXR19663_i, EC 3.1.26.3
   RNase III mRNA processing substrate ⇌ RNase III processing product mRNA + 2 a single-stranded RNA  (intracellular)
   Genes: MetaCyc_GH32_1978_MONOMER

173. MNXR24308_i, EC 3.1.26.5
   a tRNA precursor with a 5' extension ⇌ a single-stranded RNA + an uncharged tRNA  (intracellular)
   Genes: MetaCyc_GH32_3697_MONOMER

174. MNXR38000_i, EC 2.7.7.56
   ribonucleoside diphosphate + an uncharged tRNA ⇌ a tRNA precursor with a short 3' extension + phosphate  (intracellular)
   Genes: MetaCyc_GH32_2068_MONOMER

175. MNXR38002_i, EC 3.1.13.5
   a tRNA precursor with a short 3' extension ⇌ an uncharged tRNA + a nucleoside monophosphate  (intracellular)
   Genes: MetaCyc_GH32_3689_MONOMER

176. MNXR36946_i, EC 3.6.1.19
   H2O + ribonucleoside triphosphate ⇌ H(+) + diphosphate(3-) + a nucleoside monophosphate  (intracellular)
   Genes: MetaCyc_GH32_2080_MONOMER

177. 5'-ribonucleotide phosphohydrolase, EC 3.1.3.31, 3.1.3.5
   H2O + a nucleoside monophosphate ⇌ ribonucleoside + phosphate  (intracellular)
   Genes: MetaCyc_GH32_1097_MONOMER or MetaCyc_GH32_1603_MONOMER
   KEGG R07297

178. MNXR36848_i, EC 3.1.13.1
   a nucleoside monophosphate ⇌ RNase II degradation substrate mRNA  (intracellular)
   Genes: MetaCyc_GH32_1255_MONOMER

179. MNXR37998_i, EC 3.1.13.1
   a tRNA precursor with a 5' extension and a long 3' trailer ⇌ a tRNA precursor with a 5' extension and a short 3' extension + a nucleoside monophosphate  (intracellular)
   Genes: MetaCyc_GH32_1255_MONOMER

180. MNXR24313_i, EC 3.1.26.12
   a polycistronic tRNA precursor ⇌ a tRNA precursor with a 5' extension and a short 3' extension + a polycistronic tRNA precursor  (intracellular)

181. MNXR24306_i, EC 3.1.26.12
   a polycistronic tRNA precursor ⇌ a polycistronic tRNA precursor + a tRNA precursor with a 5' extension and a long 3' trailer  (intracellular)

182. MNXR37944_i, EC 3.1.13.1
   a tRNA precursor with a 5' extension and a long 3' trailer ⇌ a tRNA precursor with a 5' extension + a nucleoside monophosphate  (intracellular)
   Genes: MetaCyc_GH32_1255_MONOMER

183. MNXR38004_i, EC 3.1.13.1
   a nucleoside monophosphate ⇌ mutated tRNA  (intracellular)
   Genes: MetaCyc_GH32_1255_MONOMER

184. MNXR62640_i, EC 2.5.1.3
   2 H(+) + 2-Methyl-4-amino-5-hydroxymethylpyrimidine diphosphate + 2-(2-carboxy-4-methylthiazol-5-yl)ethyl phosphate ⇌ diphosphate(3-) + CO(2) + thiamine(1+) monophosphate(2-)  (intracellular)
   Genes: MetaCyc_GH32_37_MONOMER or MetaCyc_GH32_2804_MONOMER

185. MNXR20389_i, EC 1.4.4.2
   glycine + a [glycine-cleavage complex H protein] N6-lipoyl-L-lysine ⇌ a [glycine-cleavage complex H protein] N6-aminomethyldihydrolipoyl-L-lysine + CO(2)  (intracellular)
   Genes: MetaCyc_GH32_2710_MONOMER or MetaCyc_GH32_2711_MONOMER

186. MNXR20390_i, EC 2.1.2.10
   a [glycine-cleavage complex H protein] N6-aminomethyldihydrolipoyl-L-lysine + (6S)-5,6,7,8-tetrahydrofolate ⇌ a [glycine-cleavage complex H protein] N6-dihydrolipoyl-L-lysine + NH4(+) + (6R)-5,10-methylenetetrahydrofolate  (intracellular)

187. MNXR23378_i, EC 1.8.1.4
   H(+) + NADH(2-) + a [glycine-cleavage complex H protein] N6-lipoyl-L-lysine ⇌ a [glycine-cleavage complex H protein] N6-dihydrolipoyl-L-lysine + NAD(+)  (intracellular)
   Genes: MetaCyc_GH32_1630_MONOMER

188. MNXR23954_i, EC 1.3.1.9
   H(+) + NADH(2-) + a trans hexadecenoyl-[acp] ⇌ a palmitoyl-[acp] + NAD(+)  (intracellular)

189. MNXR38007_i, EC 2.3.1.51
   1-palmitoyl-sn-glycerol 3-phosphate + a palmitoyl-[acp] ⇌ dipalmitoyl phosphatidate + holo-[acyl-carrier protein]  (intracellular)
   Genes: MetaCyc_GH32_3464_MONOMER

190. MNXR37202_i, EC 2.3.1.-
   (KDO)2-(palmitoleoyl-myristoyl)-lipid A + holo-[acyl-carrier protein] ⇌ a myristoyl-[acp] + (KDO)2-(palmitoleoyl)-lipid IVA  (intracellular)

191. MNXR23953_i, EC 1.3.1.9
   H(+) + NADH(2-) + a trans tetradec-2-enoyl-[acp] ⇌ a myristoyl-[acp] + NAD(+)  (intracellular)

192. MNXR37201_i, EC 2.3.1.-
   holo-[acyl-carrier protein] + Kdo2-lipid A(6-) ⇌ (KDO)2-(lauroyl)-lipid IVA + a myristoyl-[acp]  (intracellular)
   Genes: MetaCyc_GH32_777_MONOMER or MetaCyc_GH32_2242_MONOMER

193. MNXR63797_i, EC 2.3.1.41
   H(+) + a myristoyl-[acp] + malonyl-CoA ⇌ CoA + CO(2) + a 3-oxo-palmitoyl-[acp]  (intracellular)
   Genes: MetaCyc_GH32_1560_MONOMER or MetaCyc_GH32_1967_MONOMER or MetaCyc_GH32_2227_MONOMER or MetaCyc_GH32_2228_MONOMER or MetaCyc_GH32_2305_MONOMER or MetaCyc_GH32_419_MONOMER or MetaCyc_GH32_1972_MONOMER or MetaCyc_GH32_2447_MONOMER or MetaCyc_GH32_2457_MONOMER

194. MNXR23882_i, EC 1.1.1.100
   H(+) + NADPH + a 3-oxo-palmitoyl-[acp] ⇌ an (R)-3-hydroxypalmitoyl-[acp] + NADP(+)  (intracellular)
   Genes: MetaCyc_GH32_1969_MONOMER

195. MNXR20008_i, EC 4.2.1.59
   H2O + a trans hexadecenoyl-[acp] ⇌ an (R)-3-hydroxypalmitoyl-[acp]  (intracellular)

196. 12beta-hydroxysteroid:NADP+ 12-oxidoreductase, EC 1.1.1.238
   H(+) + 3alpha,7alpha-dihydroxy-12-oxo-5beta-cholanate + NADPH ⇌ 3alpha,7alpha,12beta-trihydroxy-5beta-cholanate + NADP(+)  (intracellular)
   KEGG R03495

197. 3alpha,7alpha,12alpha-trihydroxy-5beta-cholanate:NADP+ 12-oxidoreductase, EC 1.1.1.176
   H(+) + 3alpha,7alpha-dihydroxy-12-oxo-5beta-cholanate + NADPH ⇌ cholate + NADP(+)  (intracellular)
   KEGG R02793

198. MNXR21502_i, EC 1.1.1.-
   H(+) + NADH(2-) + 3-dehydrocholate ⇌ cholate + NAD(+)  (intracellular)

199. 3alpha,7alpha,12alpha-Trihydroxy-5beta-cholanate:NAD+ 7-oxidoreductase, EC 1.1.1.159
   H(+) + NADH(2-) + 3alpha,12alpha-dihydroxy-7-oxo-5beta-cholanate ⇌ cholate + NAD(+)  (intracellular)
   Genes: MetaCyc_GH32_1969_MONOMER
   KEGG R02792

200. MNXR23952_i, EC 1.3.1.9
   H(+) + NADH(2-) + a trans dodec-2-enoyl-[acp] ⇌ a dodecanoyl-[acp] + NAD(+)  (intracellular)

201. MNXR37884_i, EC 2.3.1.41
   CO(2) + a 3-oxo-myristoyl-[acp] + holo-[acyl-carrier protein] ⇌ a dodecanoyl-[acp] + a malonyl-[acp]  (intracellular)

202. MNXR64009_i, EC 2.3.1.41
   a cis-delta17-C36:1-[acp] + a malonyl-[acp] ⇌ a cis-delta19-3-oxo-C38:1-[acp] + CO(2) + holo-[acyl-carrier protein]  (intracellular)
   Genes: MetaCyc_GH32_419_MONOMER or MetaCyc_GH32_1972_MONOMER or MetaCyc_GH32_2447_MONOMER or MetaCyc_GH32_2457_MONOMER

203. MNXR64012_i, EC 1.1.1.100
   H(+) + a cis-delta19-3-oxo-C38:1-[acp] + NADPH ⇌ a cis-delta19-3-hydroxyC38:1-[acp] + NADP(+)  (intracellular)
   Genes: MetaCyc_GH32_1969_MONOMER

204. MNXR3146_i, EC 1.1.1.86
   H(+) + (S)-2-hydroxy-2-ethyl-3-oxobutanoate + NADPH ⇌ (2R,3R)-2,3-dihydroxy-3-methylpentanoate + NADP(+)  (intracellular)
   Genes: MetaCyc_GH32_2540_MONOMER

205. MNXR37828_i, EC 1.14.13.-
   3 H(+) + NADP(+) + divinyl protochlorophyllide a ⇌ NADPH + 131-oxo-magnesium-protoporphyrin IX 13-monomethyl ester  (intracellular)
   Genes: MetaCyc_GH32_2220_MONOMER

206. MNXR37827_i, EC 1.14.13.-
   3 H(+) + NADP(+) + 131-oxo-magnesium-protoporphyrin IX 13-monomethyl ester ⇌ NADPH + 131-hydroxy-magnesium-protoporphyrin IX 13-monomethyl ester  (intracellular)
   Genes: MetaCyc_GH32_2220_MONOMER

207. MNXR52397_i, EC 1.14.13.-
   H2O + NADPH + magnesium-protoporphyrin IX 13-monomethyl ester ⇌ 3 H(+) + NADP(+) + 131-hydroxy-magnesium-protoporphyrin IX 13-monomethyl ester  (intracellular)
   Genes: MetaCyc_GH32_2220_MONOMER

208. RXN-14014
   (4S)-4-hydroxy-2,3,4,5-tetrahydro-(2S)-dipicolinate + NADPH + H(+) ⇌ (S)-2,3,4,5-tetrahydrodipicolinate(2-) + NADP(+) + H2O  (intracellular)
   Genes: MetaCyc_GH32_3087_MONOMER

209. MNXR5632_i, EC 1.1.1.-, 1.1.1.42
   H(+) + oxalatosuccinate(3-) + NADPH ⇌ D-threo-isocitrate(3-) + NADP(+)  (intracellular)
   Genes: MetaCyc_GH32_1649_MONOMER

210. MNXR3069_i, EC 1.1.1.42
   D-threo-isocitrate(3-) + NADP(+) ⇌ CO(2) + 2-oxoglutarate + NADPH  (intracellular)
   Genes: MetaCyc_GH32_1649_MONOMER

211. MNXR19607_i, EC 1.2.4.2
   2 H(+) + a [2-oxoglutarate dehydrogenase E2 protein] N6-lipoyl-L-lysine + 2-oxoglutarate ⇌ a [2-oxoglutarate dehydrogenase E2 protein] N6-S-succinyldihydrolipoyl-L-lysine + CO(2)  (intracellular)
   Genes: MetaCyc_GH32_1660_MONOMER

212. MNXR63852_i, EC 2.3.1.61
   H(+) + a [2-oxoglutarate dehydrogenase E2 protein] N6-dihydrolipoyl-L-lysine + succinyl-CoA ⇌ CoA + a [2-oxoglutarate dehydrogenase E2 protein] N6-S-succinyldihydrolipoyl-L-lysine  (intracellular)

213. R03758, EC 1.1.1.103
   2 H(+) + L-2-amino-3-oxobutanoate ⇌ ammonioacetone + CO(2)  (intracellular)
   KEGG R03758

214. 3-(indol-3-yl)pyruvate:ferredoxin oxidoreductase (decarboxylating,CoA-indole-acetylating), EC 1.2.7.8
   CO(2) + reduced ferredoxin + indol-3-ylacetyl-CoA(4-) ⇌ CoA + oxidized ferredoxin + 3-(indol-3-yl)pyruvate  (intracellular)
   Genes: MetaCyc_GH32_1882_MONOMER or MetaCyc_GH32_1883_MONOMER
   KEGG R07161

215. MNXR61480_i, EC 1.2.7.3
   CO(2) + 2 reduced ferredoxin + succinyl-CoA ⇌ CoA + 2 oxidized ferredoxin + 2-oxoglutarate  (intracellular)
   Genes: MetaCyc_GH32_1084_MONOMER or MetaCyc_GH32_1652_MONOMER or MetaCyc_GH32_1653_MONOMER

216. MNXR61625_i
   CoA + 2-oxoglutarate + NAD(+) ⇌ NADH(2-) + CO(2) + succinyl-CoA  (intracellular)
   Genes: MetaCyc_GH32_1629_MONOMER

217. MNXR61980_i, EC 2.3.1.46
   CoA + O-succinyl-L-homoserinate(1-) ⇌ L-homoserine zwitterion + succinyl-CoA  (intracellular)

218. MNXR64187_i, EC 6.2.1.5
   ADP + phosphate + succinyl-CoA ⇌ CoA + succinate(2-) + ATP  (intracellular)
   Genes: MetaCyc_GH32_2758_MONOMER or MetaCyc_GH32_2757_MONOMER

219. R02508, EC 2.5.1.48
   H(+) + succinate(2-) + cystathionine ⇌ L-cysteine zwitterion + O-succinyl-L-homoserinate(1-)  (intracellular)
   Genes: Glov_3070
   KEGG R02508

220. MNXR49832_i, EC 2.8.1.7
   L-cysteine zwitterion + a [ThiI sulfur-carrier protein]-L-cysteine ⇌ a [ThiI sulfur-carrier protein]-S-sulfanylcysteine + L-alanine zwitterion  (intracellular)
   Genes: MetaCyc_GH32_2354_MONOMER

221. MNXR24016_i
   a ThiI sulfur-carrier protein + AMP + a thiocarboxy-adenylated-[ThiS-Protein] ⇌ a [ThiI sulfur-carrier protein]-S-sulfanylcysteine + a carboxy-adenylated-[ThiS sulfur-carrier protein]  (intracellular)

222. MNXR22265_i
   AMP + an L-cysteine desulfurase + a thiocarboxy-adenylated-[ThiS-Protein] ⇌ an [L-cysteine desulfurase]-S-sulfanyl-L-cysteine + a carboxy-adenylated-[ThiS sulfur-carrier protein]  (intracellular)

223. MNXR22178_i, EC 2.8.1.11
   a carboxy-adenylated small subunit of molybdopterin synthase + an [L-cysteine desulfurase]-S-sulfanyl-L-cysteine ⇌ a thiocarboxylated small subunit of molybdopterin synthase + AMP + an L-cysteine desulfurase  (intracellular)

224. MNXR63500_i, EC 2.8.1.12
   2 a small subunit of molybdopterin synthase + molybdopterin(3-) ⇌ 2 a thiocarboxylated small subunit of molybdopterin synthase + precursor Z + H2O  (intracellular)
   Genes: MetaCyc_GH32_917_MONOMER

225. MNXR9544_i, EC 4.1.99.18
   diphosphate(3-) + precursor Z ⇌ GTP  (intracellular)
   Genes: MetaCyc_GH32_901_MONOMER

226. MNXR49618_i
   an L-cysteine desulfurase + S-sulfanyl-[acceptor] ⇌ an [L-cysteine desulfurase]-S-sulfanyl-L-cysteine + a sulfur acceptor  (intracellular)
   Genes: MetaCyc_GH32_2354_MONOMER

227. MNXR24160_i, EC 2.8.1.7
   L-cysteine zwitterion + an L-cysteine desulfurase ⇌ L-alanine zwitterion + an [L-cysteine desulfurase]-S-sulfanyl-L-cysteine  (intracellular)
   Genes: MetaCyc_GH32_1626_MONOMER or MetaCyc_GH32_2354_MONOMER

228. MNXR62633_i, EC 2.8.1.7
   H(+) + L-cysteine zwitterion + a sulfur acceptor ⇌ L-alanine zwitterion + S-sulfanyl-[acceptor]  (intracellular)
   Genes: MetaCyc_GH32_2354_MONOMER

229. MNXR49860_i, EC 2.8.1.-
   H(+) + S-adenosyl-L-homocysteine + 5'-deoxyadenosine + L-methionine zwitterion + an unsulfurated sulfur acceptor + 2-methylthio-N-6-isopentyl adenosine-37 tRNA ⇌ 2 S-adenosyl-L-methionine + N-6-isopentyl adenosine-37 tRNA + S-sulfanyl-[acceptor]  (intracellular)
   Genes: MetaCyc_GH32_2163_MONOMER

230. MNXR49040_i, EC 2.8.1.6
   H(+) + biotin + 2 5'-deoxyadenosine + 2 L-methionine zwitterion + an unsulfurated sulfur acceptor ⇌ dethiobiotin(1-) + 2 S-adenosyl-L-methionine + S-sulfanyl-[acceptor]  (intracellular)
   Genes: MetaCyc_GH32_2409_MONOMER

231. MNXR37815_i, EC 2.1.1.151
   H(+) + S-adenosyl-L-homocysteine + cobalt-precorrin-3 ⇌ S-adenosyl-L-methionine + cobalt-precorrin-2  (intracellular)
   Genes: MetaCyc_GH32_3705_MONOMER

232. MNXR710_i, EC 2.1.1.163
   H(+) + S-adenosyl-L-homocysteine + menaquinol-8 ⇌ S-adenosyl-L-methionine + 2-demethylmenaquinol-8  (intracellular)
   Genes: MetaCyc_GH32_3099_MONOMER

233. MNXR24120_i, EC 2.4.99.17
   2 H(+) + an epoxyqueuosine34 in tRNA + adenine + L-methionine zwitterion ⇌ a 7-aminomethyl-7-deazaguanosine34 in tRNA + S-adenosyl-L-methionine  (intracellular)
   Genes: MetaCyc_GH32_2045_MONOMER

234. MNXR63854_i, EC 2.4.2.29
   7-ammoniomethyl-7-deazaguanine + a guanine34 in tRNA ⇌ a 7-aminomethyl-7-deazaguanosine34 in tRNA + guanine  (intracellular)
   Genes: MetaCyc_GH32_2044_MONOMER or MetaCyc_GH32_2050_MONOMER

235. MNXR62085_i, EC 2.4.2.29
   H(+) + queuine + a guanine34 in tRNA ⇌ guanine + queuosine at position 34 of a tRNA  (intracellular)
   Genes: MetaCyc_GH32_2044_MONOMER or MetaCyc_GH32_2050_MONOMER

236. MNXR49556_i
   an epoxyqueuosine34 in tRNA ⇌ queuosine at position 34 of a tRNA  (intracellular)

237. MNXR36762_i, EC 2.1.1.201
   H(+) + 5-methoxy-2-methyl-3-octaprenylhydroquinone + S-adenosyl-L-homocysteine ⇌ S-adenosyl-L-methionine + 6-methoxy-2-octaprenylhydroquinone  (intracellular)
   Genes: MetaCyc_GH32_3099_MONOMER

238. MNXR36761_i, EC 1.14.13.-
   H2O + NADP(+) + 6-methoxy-2-octaprenylhydroquinone ⇌ H(+) + 2-methoxy-6-(all-trans-octaprenyl)phenol + dioxygen + NADPH  (intracellular)

239. MNXR61914_i, EC 1.9.3.1
   2 H2O + 4 ferricytochrome c ⇌ 4 a reduced c-type cytochrome + dioxygen  (intracellular)

240. MNXR61471_i, EC 1.7.2.2
   7 H(+) + nitrite + 6 a reduced c-type cytochrome ⇌ NH4(+) + 2 H2O + 6 ferricytochrome c  (intracellular)
   Genes: MetaCyc_GH32_211_MONOMER or MetaCyc_GH32_1051_MONOMER

241. Cystathionine L-homocysteine-lyase (deaminating), EC 4.4.1.8
   H2O + cystathionine ⇌ homocysteine zwitterion + NH4(+) + pyruvate  (intracellular)
   Genes: Glov_2977 or Glov_3071
   KEGG R01285

242. MNXR61515_i, EC 2.3.2.13
   an alkylamine + a [protein]-L-glutamine ⇌ NH4(+) + a protein-N5-alkylglutamine  (intracellular)
   Genes: MetaCyc_GH32_64_MONOMER or MetaCyc_GH32_647_MONOMER or MetaCyc_GH32_1931_MONOMER or MetaCyc_GH32_2075_MONOMER or MetaCyc_GH32_3668_MONOMER

243. R07641, EC 6.3.4.16, 6.3.5.5
   2 H(+) + carbamoyl phosphate(2-) + 2 ADP + phosphate ⇌ NH4(+) + 2 ATP + bicarbonate  (intracellular)
   Genes: MetaCyc_GH32_2113_MONOMER or MetaCyc_GH32_2117_MONOMER
   KEGG R07641

244. MNXR22361_i, EC 6.4.1.-
   H(+) + 3-oxo-24-(isopropanoyl)-cholest-4,24-dien-26-oyl-CoA + ADP + phosphate ⇌ 3-oxo-24-ethyl-cholest-4,24-dien-26-oyl-CoA + ATP + bicarbonate  (intracellular)

245. MNXR62687_i, EC 1.3.99.-
   3-oxo-24-ethyl-cholest-4,24-dien-26-oyl-CoA + AH2 ⇌ 3-oxo-24-ethyl-cholest-4-en-26-oyl-CoA + an oxidized electron acceptor  (intracellular)

246. MNXR22363_i, EC 6.2.1.-
   2 H(+) + 3-oxo-24-ethyl-cholest-4-en-26-oate + CoA + ATP ⇌ 3-oxo-24-ethyl-cholest-4-en-26-oyl-CoA + diphosphate(3-) + AMP  (intracellular)

247. MNXR24870_i, EC 2.7.7.59
   diphosphate(3-) + a uridylylated PII protein ⇌ a PII protein + UTP (3-)  (intracellular)
   Genes: MetaCyc_GH32_2731_MONOMER

248. MNXR24364_i
   H2O + an oxidized flavodoxin + dUTP(3-) ⇌ UTP (3-) + a reduced flavodoxin  (intracellular)

249. MNXR24363_i
   H2O + dCTP(3-) + an oxidized flavodoxin ⇌ a reduced flavodoxin + CTP(3-)  (intracellular)

250. RXN-13837
   7-oxoheptanoyl-[acyl-carrier-protein]: + an oxidized flavodoxin + H2O ⇌ a pimelyl-[acp] + a reduced flavodoxin + H(+)  (intracellular)

251. MNXR21513_i, EC 3.1.1.85
   H(+) + a pimelyl-[acp] + methanol ⇌ a pimelyl-[acp] methyl ester + H2O  (intracellular)

252. MNXR21512_i, EC 1.3.1.10
   H(+) + an enoylpimelyl-[acp] methyl ester + NADPH ⇌ a pimelyl-[acp] methyl ester + NADP(+)  (intracellular)

253. reduced-riboflavin:NADP+ oxidoreductase, EC 1.5.1.30, 1.5.1.41
   2 H(+) + riboflavin + NADPH ⇌ H(+) + reduced riboflavin + NADP(+)  (intracellular)
   Genes: MetaCyc_GH32_3753_MONOMER or MetaCyc_GH32_3760_MONOMER or MetaCyc_GH32_3777_MONOMER or MetaCyc_GH32_125_MONOMER or MetaCyc_GH32_947_MONOMER or MetaCyc_GH32_2970_MONOMER
   KEGG R05707

254. Hg:NADP+ oxidoreductase, EC 1.16.1.1
   H(+) + mercury(0) + NADP(+) ⇌ Hg(2+) + NADPH  (intracellular)
   Genes: MetaCyc_GH32_2015_MONOMER
   KEGG R02807

255. MNXR64079_i, EC 1.1.1.100
   H(+) + a cis,cis-delta17,29-3-oxo-C48:2-[acp] + NADPH ⇌ a cis,cis-delta17,29-3-hydroxyC48:2-[acp] + NADP(+)  (intracellular)
   Genes: MetaCyc_GH32_1969_MONOMER

256. MNXR64035_i, EC 1.1.1.100
   H(+) + a cis-delta9-3-oxo-C28:1-[acp] + NADPH ⇌ a cis-delta9-3-hydroxyC28:1-[acp] + NADP(+)  (intracellular)
   Genes: MetaCyc_GH32_1969_MONOMER

257. MNXR64021_i, EC 1.1.1.100
   H(+) + a cis-delta11-3-oxo-C30:1-[acp] + NADPH ⇌ a cis-delta11-3-hydroxyC30:1-[acp] + NADP(+)  (intracellular)
   Genes: MetaCyc_GH32_1969_MONOMER

258. MNXR64043_i, EC 1.1.1.100
   H(+) + a cis-delta21-3-oxo-C40:1-[acp] + NADPH ⇌ a cis-delta21-3-hydroxyC40:1-[acp] + NADP(+)  (intracellular)
   Genes: MetaCyc_GH32_1969_MONOMER

259. MNXR64031_i, EC 1.1.1.100
   H(+) + a cis,cis-delta13,25-3-oxo-C44:2-[acp] + NADPH ⇌ a cis,cis-delta13,25-3-hydroxyC44:2-[acp] + NADP(+)  (intracellular)
   Genes: MetaCyc_GH32_1969_MONOMER

260. MNXR23892_i, EC 1.1.1.100
   H(+) + a 3-oxo-cis-vaccenoyl-[acp] + NADPH ⇌ a (R)-3-hydroxy-cis-vaccenoyl-[acp] + NADP(+)  (intracellular)
   Genes: MetaCyc_GH32_1969_MONOMER

261. MNXR23893_i, EC 4.2.1.59
   a (R)-3-hydroxy-cis-vaccenoyl-[acp] ⇌ a cis-vaccen-2-enoyl-[acp] + H2O  (intracellular)

262. MNXR20965_i, EC 1.1.1.100
   H(+) + a 3-oxo-cis-Δ7-tetradecenoyl-[acp] + NADPH ⇌ a 3R-hydroxy cis Δ7-tetradecenoyl-[acp] + NADP(+)  (intracellular)
   Genes: MetaCyc_GH32_1969_MONOMER

263. MNXR20966_i, EC 4.2.1.59
   a 3R-hydroxy cis Δ7-tetradecenoyl-[acp] ⇌ a trans-Δ3-cis-Δ7-tetradecenoyl-[acp] + H2O  (intracellular)

264. MNXR64085_i, EC 1.1.1.100
   H(+) + a cis,cis-delta11,29-3-oxo-C48:2-[acp] + NADPH ⇌ a cis,cis-delta11,29-3-hydroxy C48:2-[acp] + NADP(+)  (intracellular)
   Genes: MetaCyc_GH32_1969_MONOMER

265. MNXR64074_i, EC 1.1.1.100
   H(+) + a cis,cis-delta21,39-3-oxo-C58:2-[acp] + NADPH ⇌ a cis,cis-delta21,39-3-hydroxyC58:2-[acp] + NADP(+)  (intracellular)
   Genes: MetaCyc_GH32_1969_MONOMER

266. MNXR63197_i
   H(+) + 3-oxo-3-phenylpropionyl-CoA + NADPH ⇌ 3-hydroxy-3-phenylpropionyl-CoA + NADP(+)  (intracellular)

267. MNXR22491_i
   H2O + (E)-cinnamoyl-CoA(4-) ⇌ 3-hydroxy-3-phenylpropionyl-CoA  (intracellular)

268. MNXR64040_i, EC 1.1.1.100
   H(+) + a cis,cis-delta7,19-3-oxo-C38:2-[acp] + NADPH ⇌ a cis,cis-delta7,19-3-hydroxyC38:2-[acp] + NADP(+)  (intracellular)
   Genes: MetaCyc_GH32_1969_MONOMER

269. MNXR21510_i, EC 1.1.1.100
   H(+) + a 3-oxo-pimelyl-[acp] methyl ester + NADPH ⇌ a 3R-hydroxypimelyl-[acp] methyl ester + NADP(+)  (intracellular)
   Genes: MetaCyc_GH32_1969_MONOMER

270. MNXR21511_i, EC 4.2.1.59
   a 3R-hydroxypimelyl-[acp] methyl ester ⇌ an enoylpimelyl-[acp] methyl ester + H2O  (intracellular)

271. MNXR64091_i, EC 1.1.1.100
   H(+) + a cis,cis-delta19,31-3-oxo-C50:2-[acp] + NADPH ⇌ a cis,cis-delta19,31-3-hydroxyC50:2-[acp] + NADP(+)  (intracellular)
   Genes: MetaCyc_GH32_1969_MONOMER

272. MNXR24442_i, EC 1.1.1.100
   NADPH + a 3-oxo-behenoyl-[acp] ⇌ NADP(+) + a (R)-3-hydroxybehenoyl-[acp]  (intracellular)
   Genes: MetaCyc_GH32_1969_MONOMER

273. MNXR64024_i, EC 1.1.1.100
   H(+) + a cis,cis-delta5,23-3-oxo-C42:2-[acp] + NADPH ⇌ a cis,cis-delta5,23-3-hydroxyC42:2-[acp] + NADP(+)  (intracellular)
   Genes: MetaCyc_GH32_1969_MONOMER

274. MNXR64017_i, EC 1.1.1.100
   H(+) + a cis,cis-delta15,33-3-oxo-C52:2-[acp] + NADPH ⇌ a cis,cis-delta15,33-3-hydroxy C52:2-[acp] + NADP(+)  (intracellular)
   Genes: MetaCyc_GH32_1969_MONOMER

275. MNXR23932_i, EC 1.1.1.100
   H(+) + a 3-oxo-stearoyl-[acp] + NADPH ⇌ a (R)-3-hydroxystearoyl-[acp] + NADP(+)  (intracellular)
   Genes: MetaCyc_GH32_1969_MONOMER

276. MNXR23933_i, EC 4.2.1.59
   a trans-octadec-2-enoyl-[acp] + H2O ⇌ a (R)-3-hydroxystearoyl-[acp]  (intracellular)

277. MNXR64080_i, EC 1.1.1.100
   H(+) + a cis-delta5-3-oxo-C24:1-[acp] + NADPH ⇌ a cis-delta5-3-hydroxyC24:1-[acp] + NADP(+)  (intracellular)
   Genes: MetaCyc_GH32_1969_MONOMER

278. MNXR64056_i, EC 1.1.1.100
   H(+) + a cis,cis-delta7,25-3-oxo-C44:2-[acp] + NADPH ⇌ a cis,cis-delta7,25-3-hydroxyC44:2-[acp] + NADP(+)  (intracellular)
   Genes: MetaCyc_GH32_1969_MONOMER

279. MNXR62742_i, EC 1.1.1.100
   H(+) + NADPH + a 3-oxo-docosapentaenoyl [acp] ⇌ NADP(+) + 3R-hydroxy-docosapentaenoyl [acp]  (intracellular)
   Genes: MetaCyc_GH32_1969_MONOMER

280. MNXR20969_i, EC 1.1.1.100
   H(+) + a 3-oxo-cis-Δ9-hexadecenoyl-[acp] + NADPH ⇌ a 3R-hydroxy cis Δ9-hexadecenoyl-[acp] + NADP(+)  (intracellular)
   Genes: MetaCyc_GH32_1969_MONOMER

281. MNXR20970_i, EC 4.2.1.59
   a 3R-hydroxy cis Δ9-hexadecenoyl-[acp] ⇌ a trans-Δ3-cis-Δ9-hexadecenoyl-[acp] + H2O  (intracellular)

282. MNXR23864_i, EC 1.1.1.100
   H(+) + NADPH + a 3-oxo-hexanoyl-[acp] ⇌ an (R)-3-hydroxyhexanoyl-[acp] + NADP(+)  (intracellular)
   Genes: MetaCyc_GH32_1969_MONOMER

283. MNXR23865_i, EC 4.2.1.59
   H2O + a trans hex-2-enoyl-[acp] ⇌ an (R)-3-hydroxyhexanoyl-[acp]  (intracellular)

284. MNXR62516_i, EC 1.2.1.-
   H(+) + H(+) + apo-4'-lycopenoate + NADPH ⇌ apo-4'-lycopenal + H2O + NADP(+)  (intracellular)
   Genes: MetaCyc_GH32_921_MONOMER or MetaCyc_GH32_2919_MONOMER

285. MNXR62733_i, EC 1.1.1.100
   H(+) + NADPH + 3-oxo-eicosatrienoyl-CoA ⇌ NADP(+) + 3-hydroxy-eicosatrienoyl-CoA  (intracellular)
   Genes: MetaCyc_GH32_1969_MONOMER

286. MNXR23861_i, EC 1.1.1.100
   H(+) + NADPH + an acetoacetyl-[acp] ⇌ NADP(+) + a (R)-3-hydroxybutanoyl-[acp]  (intracellular)
   Genes: MetaCyc_GH32_1969_MONOMER

287. MNXR20006_i, EC 4.2.1.59
   H2O + a crotonyl-[acp] ⇌ a (R)-3-hydroxybutanoyl-[acp]  (intracellular)